Nitrogen metabolism in Pelagibacter sp. (strain IMCC9063)
Subsystem of Path2Models BMID000000140211, a genome-scale metabolic model of Pelagibacter sp. (strain IMCC9063). It holds 6 reactions and 9 genes.
The model assigns no subsystems; reactions are grouped by the KEGG pathway of their KEGG reaction, so a group may be only a fragment of its pathway. Arrows are two-way because the pipeline did not curate directions.

1. L-Glutamate:ammonia ligase (ADP-forming), EC 6.3.1.2
   H(+) + L-glutamine zwitterion + ADP + phosphate <=> NH4(+) + ATP + L-glutamate  (intracellular)
   Genes: SAR11G3_01248 or MetaCyc_GHAA_1281_MONOMER

2. L-Glutamate:NADP+ oxidoreductase (transaminating), EC 1.4.1.13
   H(+) + 2-oxoglutarate + L-glutamine zwitterion + NADPH <=> NADP(+) + 2 L-glutamate  (intracellular)
   Genes: SAR11G3_00602 or SAR11G3_00603 or SAR11G3_00735 or SAR11G3_00999 or MetaCyc_GHAA_612_MONOMER or MetaCyc_GHAA_613_MONOMER

3. L-glutamate:NAD+ oxidoreductase (transaminating), EC 1.4.1.14
   H(+) + NADH(2-) + 2-oxoglutarate + L-glutamine zwitterion <=> NAD(+) + 2 L-glutamate  (intracellular)
   Genes: SAR11G3_00602 or SAR11G3_00603 or SAR11G3_00735 or SAR11G3_00999

4. L-glutamate:NAD+ oxidoreductase (deaminating), EC 1.4.1.2, 1.4.1.3, 1.4.1.4
   H2O + NAD(+) + L-glutamate <=> H(+) + NADH(2-) + NH4(+) + 2-oxoglutarate  (intracellular)
   Genes: SAR11G3_00602 or SAR11G3_00603 or SAR11G3_00735 or SAR11G3_00999

5. L-Glutamate:NADP+ oxidoreductase (deaminating), EC 1.4.1.13, 1.4.1.2, 1.4.1.3, 1.4.1.4
   H2O + NADP(+) + L-glutamate <=> H(+) + NH4(+) + 2-oxoglutarate + NADPH  (intracellular)
   Genes: SAR11G3_00602 or SAR11G3_00603 or SAR11G3_00735 or SAR11G3_00999 or MetaCyc_GHAA_612_MONOMER or MetaCyc_GHAA_613_MONOMER

6. carbonate hydro-lyase (carbon-dioxide-forming), EC 1.6.5.4, 4.2.1.1
   H(+) + bicarbonate <=> CO(2) + H2O  (intracellular)
   Genes: MetaCyc_GHAA_1383_MONOMER

Genes: SAR11G3_00602, SAR11G3_00603, SAR11G3_00735, SAR11G3_00999, MetaCyc_GHAA_612_MONOMER, MetaCyc_GHAA_613_MONOMER, SAR11G3_01248, MetaCyc_GHAA_1281_MONOMER, MetaCyc_GHAA_1383_MONOMER